One subsystem of ecModel_batch (SysBioChalmers/EnzymeConstrained_humanModels), a genome-scale metabolic model of Homo sapiens: 393 reactions and 385 genes (part 2 of 2).

182. (No97)
   pmet_HMR_9577 [cytosol] + 2.1368e-06 prot_P10644 [extracellular] → ADP [cytosol] + phosphoprotein [cytosol]
   Genes: PRKAR1A

183. (No98)
   0.003268 prot_P52564 [extracellular] + pmet_HMR_9577 [cytosol] → ADP [cytosol] + phosphoprotein [cytosol]
   Genes: MAP2K6

184. (No99)
   pmet_HMR_9577 [cytosol] + 1.7361 prot_Q9H422 [extracellular] → ADP [cytosol] + phosphoprotein [cytosol]
   Genes: HIPK3

185. (No100)
   pmet_HMR_9577 [cytosol] + 2.8058e-05 prot_Q96RR4 [extracellular] → ADP [cytosol] + phosphoprotein [cytosol]
   Genes: CAMKK2

186. (No101)
   pmet_HMR_9577 [cytosol] + 0.00028345 prot_Q16539 [extracellular] → ADP [cytosol] + phosphoprotein [cytosol]
   Genes: MAPK14

187. (No102)
   pmet_HMR_9577 [cytosol] + 1.7361 prot_Q15208 [extracellular] → ADP [cytosol] + phosphoprotein [cytosol]
   Genes: STK38

188. (No103)
   pmet_HMR_9577 [cytosol] + 1.7361 prot_Q9UPZ9 [extracellular] → ADP [cytosol] + phosphoprotein [cytosol]
   Genes: CILK1

189. (No104)
   pmet_HMR_9577 [cytosol] + 1.7361 prot_Q13523 [extracellular] → ADP [cytosol] + phosphoprotein [cytosol]
   Genes: PRP4K

190. (No105)
   5.291e-05 prot_P33981 [extracellular] + pmet_HMR_9577 [cytosol] → ADP [cytosol] + phosphoprotein [cytosol]
   Genes: TTK

191. (No106)
   pmet_HMR_9577 [cytosol] + 2.1368e-06 prot_Q9Y5P4 [extracellular] → ADP [cytosol] + phosphoprotein [cytosol]
   Genes: CERT1

192. (No107)
   5.291e-05 prot_Q9HAZ1 [extracellular] + pmet_HMR_9577 [cytosol] → ADP [cytosol] + phosphoprotein [cytosol]
   Genes: CLK4

193. (No108)
   pmet_HMR_9577 [cytosol] + 1.7361 prot_P48729 [extracellular] → ADP [cytosol] + phosphoprotein [cytosol]
   Genes: CSNK1A1

194. (No109)
   pmet_HMR_9577 [cytosol] + 2.1368e-06 prot_P13861 [extracellular] → ADP [cytosol] + phosphoprotein [cytosol]
   Genes: PRKAR2A

195. (No110)
   pmet_HMR_9577 [cytosol] + 1.7361 prot_Q8NG66 [extracellular] → ADP [cytosol] + phosphoprotein [cytosol]
   Genes: NEK11

196. (No111)
   pmet_HMR_9577 [cytosol] + 1.7361 prot_Q16644 [extracellular] → ADP [cytosol] + phosphoprotein [cytosol]
   Genes: MAPKAPK3

197. (No112)
   pmet_HMR_9577 [cytosol] + 2.8058e-05 prot_Q13705 [extracellular] → ADP [cytosol] + phosphoprotein [cytosol]
   Genes: ACVR2B

198. (No113)
   pmet_HMR_9577 [cytosol] + 1.7361 prot_P51957 [extracellular] → ADP [cytosol] + phosphoprotein [cytosol]
   Genes: NEK4

199. (No114)
   pmet_HMR_9577 [cytosol] + 2.8058e-05 prot_Q04771 [extracellular] → ADP [cytosol] + phosphoprotein [cytosol]
   Genes: ACVR1

200. (No115)
   pmet_HMR_9577 [cytosol] + 5.0505e-06 prot_O75716 [extracellular] → ADP [cytosol] + phosphoprotein [cytosol]
   Genes: STK16

201. (No116)
   pmet_HMR_9577 [cytosol] + 1.7361 prot_Q96RG2 [extracellular] → ADP [cytosol] + phosphoprotein [cytosol]
   Genes: PASK

202. (No117)
   pmet_HMR_9577 [cytosol] + 1.7361 prot_O00506 [extracellular] → ADP [cytosol] + phosphoprotein [cytosol]
   Genes: STK25

203. (No118)
   pmet_HMR_9577 [cytosol] + 2.8058e-05 prot_O94806 [extracellular] → ADP [cytosol] + phosphoprotein [cytosol]
   Genes: PRKD3

204. (No119)
   pmet_HMR_9577 [cytosol] + 1.7361 prot_Q2M2I8 [extracellular] → ADP [cytosol] + phosphoprotein [cytosol]
   Genes: AAK1

205. (No120)
   pmet_HMR_9577 [cytosol] + 1.7361 prot_Q9Y243 [extracellular] → ADP [cytosol] + phosphoprotein [cytosol]
   Genes: AKT3

206. (No121)
   pmet_HMR_9577 [cytosol] + 0.00099206 prot_Q07002 [extracellular] → ADP [cytosol] + phosphoprotein [cytosol]
   Genes: CDK18

207. (No122)
   pmet_HMR_9577 [cytosol] + 1.7361 prot_P51955 [extracellular] → ADP [cytosol] + phosphoprotein [cytosol]
   Genes: NEK2

208. (No123)
   pmet_HMR_9577 [cytosol] + 1.7361 prot_Q15418 [extracellular] → ADP [cytosol] + phosphoprotein [cytosol]
   Genes: RPS6KA1

209. (No124)
   pmet_HMR_9577 [cytosol] + 1.7361 prot_Q15831 [extracellular] → ADP [cytosol] + phosphoprotein [cytosol]
   Genes: STK11

210. (No125)
   pmet_HMR_9577 [cytosol] + 1.7361 prot_O00141 [extracellular] → ADP [cytosol] + phosphoprotein [cytosol]
   Genes: SGK1

211. (No126)
   pmet_HMR_9577 [cytosol] + 1.7361 prot_Q9HC98 [extracellular] → ADP [cytosol] + phosphoprotein [cytosol]
   Genes: NEK6

212. (No127)
   pmet_HMR_9577 [cytosol] + 1.7361 prot_Q8TD19 [extracellular] → ADP [cytosol] + phosphoprotein [cytosol]
   Genes: NEK9

213. (No128)
   pmet_HMR_9577 [cytosol] + 1.7361 prot_Q96GX5 [extracellular] → ADP [cytosol] + phosphoprotein [cytosol]
   Genes: MASTL

214. (No129)
   pmet_HMR_9577 [cytosol] + 2.8058e-05 prot_P27037 [extracellular] → ADP [cytosol] + phosphoprotein [cytosol]
   Genes: ACVR2A

215. (No130)
   pmet_HMR_9577 [cytosol] + 1.7361 prot_O14578 [extracellular] → ADP [cytosol] + phosphoprotein [cytosol]
   Genes: CIT

216. (No131)
   pmet_HMR_9577 [cytosol] + 2.8058e-05 prot_Q16512 [extracellular] → ADP [cytosol] + phosphoprotein [cytosol]
   Genes: PKN1

217. (No132)
   pmet_HMR_9577 [cytosol] + 0.00099206 prot_P24941 [extracellular] → ADP [cytosol] + phosphoprotein [cytosol]
   Genes: CDK2

218. (No133)
   pmet_HMR_9577 [cytosol] + 2.8058e-05 prot_Q8NER5 [extracellular] → ADP [cytosol] + phosphoprotein [cytosol]
   Genes: ACVR1C

219. (No134)
   pmet_HMR_9577 [cytosol] + 1.7361 prot_Q9BRS2 [extracellular] → ADP [cytosol] + phosphoprotein [cytosol]
   Genes: RIOK1

220. (No135)
   pmet_HMR_9577 [cytosol] + 2.1368e-06 prot_P35269 [extracellular] → ADP [cytosol] + phosphoprotein [cytosol]
   Genes: GTF2F1

221. (No136)
   pmet_HMR_9577 [cytosol] + 1.7361 prot_Q8TDR2 [extracellular] → ADP [cytosol] + phosphoprotein [cytosol]
   Genes: STK35

222. (No137)
   pmet_HMR_9577 [cytosol] + 1.7361 prot_Q96J92 [extracellular] → ADP [cytosol] + phosphoprotein [cytosol]
   Genes: WNK4

223. (No138)
   0.003268 prot_P36507 [extracellular] + pmet_HMR_9577 [cytosol] → ADP [cytosol] + phosphoprotein [cytosol]
   Genes: MAP2K2

224. (No139)
   5.291e-05 prot_Q92630 [extracellular] + pmet_HMR_9577 [cytosol] → ADP [cytosol] + phosphoprotein [cytosol]
   Genes: DYRK2

225. (No140)
   pmet_HMR_9577 [cytosol] + 1.7361 prot_Q99640 [extracellular] → ADP [cytosol] + phosphoprotein [cytosol]
   Genes: PKMYT1

226. (No141)
   pmet_HMR_9577 [cytosol] + 1.7361 prot_Q9P2K8 [extracellular] → ADP [cytosol] + phosphoprotein [cytosol]
   Genes: EIF2AK4

227. (No142)
   pmet_HMR_9577 [cytosol] + 2.1368e-06 prot_P14314 [extracellular] → ADP [cytosol] + phosphoprotein [cytosol]
   Genes: PRKCSH

228. (No143)
   pmet_HMR_9577 [cytosol] + 1.7361 prot_O96013 [extracellular] → ADP [cytosol] + phosphoprotein [cytosol]
   Genes: PAK4

229. (No144)
   pmet_HMR_9577 [cytosol] + 0.0010684 prot_Q02779 [extracellular] → ADP [cytosol] + phosphoprotein [cytosol]
   Genes: MAP3K10

230. (No145)
   2.8058e-05 prot_Q6P2M8 [extracellular] + pmet_HMR_9577 [cytosol] → ADP [cytosol] + phosphoprotein [cytosol]
   Genes: PNCK

231. (No146)
   pmet_HMR_9577 [cytosol] + 1.7361 prot_O95835 [extracellular] → ADP [cytosol] + phosphoprotein [cytosol]
   Genes: LATS1

232. (No147)
   pmet_HMR_9577 [cytosol] + 2.1368e-06 prot_O43741 [extracellular] → ADP [cytosol] + phosphoprotein [cytosol]
   Genes: PRKAB2

233. (No148)
   pmet_HMR_9577 [cytosol] + 1.7361 prot_Q13131 [extracellular] → ADP [cytosol] + phosphoprotein [cytosol]
   Genes: PRKAA1

234. (No149)
   pmet_HMR_9577 [cytosol] + 5.291e-05 prot_Q6XUX3 [extracellular] → ADP [cytosol] + phosphoprotein [cytosol]
   Genes: DSTYK

235. (No150)
   pmet_HMR_9577 [cytosol] + 1.7361 prot_P78368 [extracellular] → ADP [cytosol] + phosphoprotein [cytosol]
   Genes: CSNK1G2

236. (No151)
   pmet_HMR_9577 [cytosol] + 0.00099206 prot_P50613 [extracellular] → ADP [cytosol] + phosphoprotein [cytosol]
   Genes: CDK7

237. (No152)
   pmet_HMR_9577 [cytosol] + 2.1368e-06 prot_O43187 [extracellular] → ADP [cytosol] + phosphoprotein [cytosol]
   Genes: IRAK2

238. (No153)
   pmet_HMR_9577 [cytosol] + 2.8058e-05 prot_Q14012 [extracellular] → ADP [cytosol] + phosphoprotein [cytosol]
   Genes: CAMK1

239. (No154)
   pmet_HMR_9577 [cytosol] + 1.7361 prot_O75116 [extracellular] → ADP [cytosol] + phosphoprotein [cytosol]
   Genes: ROCK2

240. (No155)
   pmet_HMR_9577 [cytosol] + 1.7361 prot_Q9P289 [extracellular] → ADP [cytosol] + phosphoprotein [cytosol]
   Genes: STK26

241. (No156)
   pmet_HMR_9577 [cytosol] + 1.7361 prot_Q9H2K8 [extracellular] → ADP [cytosol] + phosphoprotein [cytosol]
   Genes: TAOK3

242. (No157)
   pmet_HMR_9577 [cytosol] + 1.7361 prot_P78362 [extracellular] → ADP [cytosol] + phosphoprotein [cytosol]
   Genes: SRPK2

243. (No158)
   pmet_HMR_9577 [cytosol] + 0.0010684 prot_O43318 [extracellular] → ADP [cytosol] + phosphoprotein [cytosol]
   Genes: MAP3K7

244. (No159)
   pmet_HMR_9577 [cytosol] + 2.8058e-05 prot_Q16671 [extracellular] → ADP [cytosol] + phosphoprotein [cytosol]
   Genes: AMHR2

245. (No160)
   pmet_HMR_9577 [cytosol] + 0.00099206 prot_P11802 [extracellular] → ADP [cytosol] + phosphoprotein [cytosol]
   Genes: CDK4

246. (No161)
   pmet_HMR_9577 [cytosol] + 2.8058e-05 prot_P36896 [extracellular] → ADP [cytosol] + phosphoprotein [cytosol]
   Genes: ACVR1B

247. (No162)
   pmet_HMR_9577 [cytosol] + 1.7361 prot_P51956 [extracellular] → ADP [cytosol] + phosphoprotein [cytosol]
   Genes: NEK3

248. (No163)
   pmet_HMR_9577 [cytosol] + 1.7361 prot_Q96S38 [extracellular] → ADP [cytosol] + phosphoprotein [cytosol]
   Genes: RPS6KC1

249. (No164)
   pmet_HMR_9577 [cytosol] + 0.00099206 prot_P50750 [extracellular] → ADP [cytosol] + phosphoprotein [cytosol]
   Genes: CDK9

250. (No165)
   pmet_HMR_9577 [cytosol] + 1.7361 prot_P11309 [extracellular] → ADP [cytosol] + phosphoprotein [cytosol]
   Genes: PIM1

251. (No166)
   pmet_HMR_9577 [cytosol] + 1.7361 prot_Q13546 [extracellular] → ADP [cytosol] + phosphoprotein [cytosol]
   Genes: RIPK1

252. (No167)
   pmet_HMR_9577 [cytosol] + 1.7361 prot_Q96PY6 [extracellular] → ADP [cytosol] + phosphoprotein [cytosol]
   Genes: NEK1

253. (No168)
   0.003268 prot_Q13163 [extracellular] + pmet_HMR_9577 [cytosol] → ADP [cytosol] + phosphoprotein [cytosol]
   Genes: MAP2K5

254. (No169)
   pmet_HMR_9577 [cytosol] + 0.00099206 prot_Q96Q40 [extracellular] → ADP [cytosol] + phosphoprotein [cytosol]
   Genes: CDK15

255. (No170)
   pmet_HMR_9577 [cytosol] + 2.8058e-05 prot_O00238 [extracellular] → ADP [cytosol] + phosphoprotein [cytosol]
   Genes: BMPR1B

256. (No171)
   pmet_HMR_9577 [cytosol] + 1.7361 prot_Q9NSY1 [extracellular] → ADP [cytosol] + phosphoprotein [cytosol]
   Genes: BMP2K

257. (No172)
   pmet_HMR_9577 [cytosol] + 0.00099206 prot_Q92772 [extracellular] → ADP [cytosol] + phosphoprotein [cytosol]
   Genes: CDKL2

258. (No173)
   pmet_HMR_9577 [cytosol] + 0.0010684 prot_Q12852 [extracellular] → ADP [cytosol] + phosphoprotein [cytosol]
   Genes: MAP3K12

259. (No174)
   pmet_HMR_9577 [cytosol] + 1.7361 prot_Q6SA08 [extracellular] → ADP [cytosol] + phosphoprotein [cytosol]
   Genes: TSSK4

260. (No175)
   pmet_HMR_9577 [cytosol] + 1.7361 prot_Q6PHR2 [extracellular] → ADP [cytosol] + phosphoprotein [cytosol]
   Genes: ULK3

261. (No176)
   pmet_HMR_9577 [cytosol] + 1.7361 prot_O15530 [extracellular] → ADP [cytosol] + phosphoprotein [cytosol]
   Genes: PDPK1

262. (No177)
   pmet_HMR_9577 [cytosol] + 1.7361 prot_Q8N4C8 [extracellular] → ADP [cytosol] + phosphoprotein [cytosol]
   Genes: MINK1

263. (No178)
   pmet_HMR_9577 [cytosol] + 1.7361 prot_P48730 [extracellular] → ADP [cytosol] + phosphoprotein [cytosol]
   Genes: CSNK1D

264. (No179)
   pmet_HMR_9577 [cytosol] + 1.7361 prot_P31749 [extracellular] → ADP [cytosol] + phosphoprotein [cytosol]
   Genes: AKT1

265. (No180)
   pmet_HMR_9577 [cytosol] + 0.020042 prot_O00444 [extracellular] → ADP [cytosol] + phosphoprotein [cytosol]
   Genes: PLK4

266. (No181)
   pmet_HMR_9577 [cytosol] + 0.0010684 prot_O95382 [extracellular] → ADP [cytosol] + phosphoprotein [cytosol]
   Genes: MAP3K6

267. (No182)
   pmet_HMR_9577 [cytosol] + 1.4172e-05 prot_P22694 [extracellular] → ADP [cytosol] + phosphoprotein [cytosol]
   Genes: PRKACB

268. (No183)
   5.291e-05 prot_O43781 [extracellular] + pmet_HMR_9577 [cytosol] → ADP [cytosol] + phosphoprotein [cytosol]
   Genes: DYRK3

269. (No184)
   pmet_HMR_9577 [cytosol] + 1.7361 prot_Q5VT25 [extracellular] → ADP [cytosol] + phosphoprotein [cytosol]
   Genes: CDC42BPA

270. (No185)
   pmet_HMR_9577 [cytosol] + 2.8058e-05 prot_Q13557 [extracellular] → ADP [cytosol] + phosphoprotein [cytosol]
   Genes: CAMK2D

271. (No186)
   pmet_HMR_9577 [cytosol] + 0.020042 prot_Q9NYY3 [extracellular] → ADP [cytosol] + phosphoprotein [cytosol]
   Genes: PLK2

272. (No187)
   pmet_HMR_9577 [cytosol] + 1.7361 prot_Q86UE8 [extracellular] → ADP [cytosol] + phosphoprotein [cytosol]
   Genes: TLK2

273. (No188)
   pmet_HMR_9577 [cytosol] + 1.7361 prot_O14936 [extracellular] → ADP [cytosol] + phosphoprotein [cytosol]
   Genes: CASK

274. (No189)
   pmet_HMR_9577 [cytosol] + 1.7361 prot_P21675 [extracellular] → ADP [cytosol] + phosphoprotein [cytosol]
   Genes: TAF1

275. (No190)
   pmet_HMR_9577 [cytosol] + 2.8058e-05 prot_Q13555 [extracellular] → ADP [cytosol] + phosphoprotein [cytosol]
   Genes: CAMK2G

276. (No191)
   pmet_HMR_9577 [cytosol] + 1.7361 prot_Q13153 [extracellular] → ADP [cytosol] + phosphoprotein [cytosol]
   Genes: PAK1

277. (No192)
   pmet_HMR_9577 [cytosol] + 1.7361 prot_Q13315 [extracellular] → ADP [cytosol] + phosphoprotein [cytosol]
   Genes: ATM

278. (No193)
   pmet_HMR_9577 [cytosol] + 1.7361 prot_O14757 [extracellular] → ADP [cytosol] + phosphoprotein [cytosol]
   Genes: CHEK1

279. (No194)
   pmet_HMR_9577 [cytosol] + 1.7361 prot_Q9UL54 [extracellular] → ADP [cytosol] + phosphoprotein [cytosol]
   Genes: TAOK2

280. (No195)
   pmet_HMR_9577 [cytosol] + 1.7361 prot_Q9NRM7 [extracellular] → ADP [cytosol] + phosphoprotein [cytosol]
   Genes: LATS2

281. (No196)
   pmet_HMR_9577 [cytosol] + 1.7361 prot_Q9Y6M4 [extracellular] → ADP [cytosol] + phosphoprotein [cytosol]
   Genes: CSNK1G3

282. (No197)
   pmet_HMR_9577 [cytosol] + 1.7361 prot_Q8TDX7 [extracellular] → ADP [cytosol] + phosphoprotein [cytosol]
   Genes: NEK7

283. (No198)
   pmet_HMR_9577 [cytosol] + 1.7361 prot_Q8TAS1 [extracellular] → ADP [cytosol] + phosphoprotein [cytosol]
   Genes: UHMK1

284. (No199)
   pmet_HMR_9577 [cytosol] + 2.8058e-05 prot_Q16566 [extracellular] → ADP [cytosol] + phosphoprotein [cytosol]
   Genes: CAMK4

285. (No200)
   pmet_HMR_9577 [cytosol] + 1.7361 prot_Q9NY57 [extracellular] → ADP [cytosol] + phosphoprotein [cytosol]
   Genes: STK32B

286. (No201)
   pmet_HMR_9577 [cytosol] + 2.8058e-05 prot_P17252 [extracellular] → ADP [cytosol] + phosphoprotein [cytosol]
   Genes: PRKCA

287. (No202)
   pmet_HMR_9577 [cytosol] + 1.7361 prot_Q38SD2 [extracellular] → ADP [cytosol] + phosphoprotein [cytosol]
   Genes: LRRK1

288. (No203)
   pmet_HMR_9577 [cytosol] + 1.7361 prot_Q9UKE5 [extracellular] → ADP [cytosol] + phosphoprotein [cytosol]
   Genes: TNIK

289. (No204)
   pmet_HMR_9577 [cytosol] + 0.00099206 prot_Q8IZL9 [extracellular] → ADP [cytosol] + phosphoprotein [cytosol]
   Genes: CDK20

290. (No205)
   pmet_HMR_9577 [cytosol] + 1.7361 prot_O60566 [extracellular] → ADP [cytosol] + phosphoprotein [cytosol]
   Genes: BUB1B

291. (No206)
   pmet_HMR_9577 [cytosol] + 1.7361 prot_Q96Q15 [extracellular] → ADP [cytosol] + phosphoprotein [cytosol]
   Genes: SMG1

292. (No207)
   5.291e-05 prot_Q13627 [extracellular] + pmet_HMR_9577 [cytosol] → ADP [cytosol] + phosphoprotein [cytosol]
   Genes: DYRK1A

293. (No208)
   pmet_HMR_9577 [cytosol] + 1.7361 prot_Q9BXM7 [extracellular] → ADP [cytosol] + phosphoprotein [cytosol]
   Genes: PINK1

294. (No209)
   pmet_HMR_9577 [cytosol] + 1.7361 prot_P11801 [extracellular] → ADP [cytosol] + phosphoprotein [cytosol]
   Genes: PSKH1

295. (No210)
   pmet_HMR_9577 [cytosol] + 1.7361 prot_O60229 [extracellular] → ADP [cytosol] + phosphoprotein [cytosol]
   Genes: KALRN

296. (No211)
   pmet_HMR_9577 [cytosol] + 2.8058e-05 prot_Q6P5Z2 [extracellular] → ADP [cytosol] + phosphoprotein [cytosol]
   Genes: PKN3

297. (No212)
   pmet_HMR_9577 [cytosol] + 1.7361 prot_Q8TDC3 [extracellular] → ADP [cytosol] + phosphoprotein [cytosol]
   Genes: BRSK1

298. (No213)
   pmet_HMR_9577 [cytosol] + 1.7361 prot_Q7L7X3 [extracellular] → ADP [cytosol] + phosphoprotein [cytosol]
   Genes: TAOK1

299. (No214)
   pmet_HMR_9577 [cytosol] + 1.7361 prot_Q9Y2K2 [extracellular] → ADP [cytosol] + phosphoprotein [cytosol]
   Genes: SIK3

300. (No215)
   pmet_HMR_9577 [cytosol] + 1.7361 prot_Q86SG6 [extracellular] → ADP [cytosol] + phosphoprotein [cytosol]
   Genes: NEK8

301. (No216)
   pmet_HMR_9577 [cytosol] + 1.7361 prot_O75676 [extracellular] → ADP [cytosol] + phosphoprotein [cytosol]
   Genes: RPS6KA4

302. (No217)
   pmet_HMR_9577 [cytosol] + 1.7361 prot_Q96PN8 [extracellular] → ADP [cytosol] + phosphoprotein [cytosol]
   Genes: TSSK3

303. (No218)
   pmet_HMR_9577 [cytosol] + 1.7361 prot_P49137 [extracellular] → ADP [cytosol] + phosphoprotein [cytosol]
   Genes: MAPKAPK2

304. (No219)
   pmet_HMR_9577 [cytosol] + 1.7361 prot_Q86Z02 [extracellular] → ADP [cytosol] + phosphoprotein [cytosol]
   Genes: HIPK1

305. (No220)
   pmet_HMR_9577 [cytosol] + 1.7361 prot_Q9NRP7 [extracellular] → ADP [cytosol] + phosphoprotein [cytosol]
   Genes: STK36

306. (No221)
   pmet_HMR_9577 [cytosol] + 2.8058e-05 prot_P41743 [extracellular] → ADP [cytosol] + phosphoprotein [cytosol]
   Genes: PRKCI

307. (No222)
   pmet_HMR_9577 [cytosol] + 1.7361 prot_Q9NRH2 [extracellular] → ADP [cytosol] + phosphoprotein [cytosol]
   Genes: SNRK

308. (No223)
   pmet_HMR_9577 [cytosol] + 5.0505e-06 prot_Q05655 [extracellular] → ADP [cytosol] + phosphoprotein [cytosol]
   Genes: PRKCD

309. (No224)
   pmet_HMR_9577 [cytosol] + 1.7361 prot_Q9UEE5 [extracellular] → ADP [cytosol] + phosphoprotein [cytosol]
   Genes: STK17A

310. (No225)
   pmet_HMR_9577 [cytosol] + 1.7361 prot_Q00535 [extracellular] → ADP [cytosol] + phosphoprotein [cytosol]
   Genes: CDK5

311. (No226)
   pmet_HMR_9577 [cytosol] + 2.8058e-05 prot_Q14296 [extracellular] → ADP [cytosol] + phosphoprotein [cytosol]
   Genes: FASTK

312. (No227)
   pmet_HMR_9577 [cytosol] + 1.7361 prot_Q9Y3S1 [extracellular] → ADP [cytosol] + phosphoprotein [cytosol]
   Genes: WNK2

313. (No228)
   pmet_HMR_9577 [cytosol] + 5.0505e-06 prot_Q14680 [extracellular] → ADP [cytosol] + phosphoprotein [cytosol]
   Genes: MELK

314. (No229)
   pmet_HMR_9577 [cytosol] + 1.7361 prot_Q86UX6 [extracellular] → ADP [cytosol] + phosphoprotein [cytosol]
   Genes: STK32C

315. (No230)
   pmet_HMR_9577 [cytosol] + 1.7361 prot_Q13418 [extracellular] → ADP [cytosol] + phosphoprotein [cytosol]
   Genes: ILK

316. (No231)
   pmet_HMR_9577 [cytosol] + 5.0505e-06 prot_P30291 [extracellular] → ADP [cytosol] + phosphoprotein [cytosol]
   Genes: WEE1

317. (No232)
   pmet_HMR_9577 [cytosol] + 0.00028345 prot_Q13164 [extracellular] → ADP [cytosol] + phosphoprotein [cytosol]
   Genes: MAPK7

318. (No233)
   pmet_HMR_9577 [cytosol] + 2.8058e-05 prot_P05771 [extracellular] → ADP [cytosol] + phosphoprotein [cytosol]
   Genes: PRKCB

319. (No234)
   pmet_HMR_9577 [cytosol] + 0.020042 prot_P53350 [extracellular] → ADP [cytosol] + phosphoprotein [cytosol]
   Genes: PLK1

320. (No235)
   pmet_HMR_9577 [cytosol] + 0.00099206 prot_Q9NYV4 [extracellular] → ADP [cytosol] + phosphoprotein [cytosol]
   Genes: CDK12

321. (No236)
   pmet_HMR_9577 [cytosol] + 1.7361 prot_O43293 [extracellular] → ADP [cytosol] + phosphoprotein [cytosol]
   Genes: DAPK3

322. (No237)
   pmet_HMR_9577 [cytosol] + 1.7361 prot_Q96C45 [extracellular] → ADP [cytosol] + phosphoprotein [cytosol]
   Genes: ULK4

323. (No238)
   pmet_HMR_9577 [cytosol] + 1.7361 prot_Q12851 [extracellular] → ADP [cytosol] + phosphoprotein [cytosol]
   Genes: MAP4K2

324. (No239)
   0.003268 prot_Q96KB5 [extracellular] + pmet_HMR_9577 [cytosol] → ADP [cytosol] + phosphoprotein [cytosol]
   Genes: PBK

325. (No240)
   pmet_HMR_9577 [cytosol] + 2.1368e-06 prot_Q8NB16 [extracellular] → ADP [cytosol] + phosphoprotein [cytosol]
   Genes: MLKL

326. (No241)
   0.003268 prot_Q02750 [extracellular] + pmet_HMR_9577 [cytosol] → ADP [cytosol] + phosphoprotein [cytosol]
   Genes: MAP2K1

327. (No242)
   pmet_HMR_9577 [cytosol] + 1.7361 prot_Q9HCP0 [extracellular] → ADP [cytosol] + phosphoprotein [cytosol]
   Genes: CSNK1G1

328. (No243)
   pmet_HMR_9577 [cytosol] + 1.7361 prot_Q8WU08 [extracellular] → ADP [cytosol] + phosphoprotein [cytosol]
   Genes: STK32A

329. (No244)
   pmet_HMR_9577 [cytosol] + 1.7361 prot_O43683 [extracellular] → ADP [cytosol] + phosphoprotein [cytosol]
   Genes: BUB1

330. (No245)
   pmet_HMR_9577 [cytosol] + 0.0010684 prot_Q9Y2U5 [extracellular] → ADP [cytosol] + phosphoprotein [cytosol]
   Genes: MAP3K2

331. (No246)
   pmet_HMR_9577 [cytosol] + 1.7361 prot_Q9H0K1 [extracellular] → ADP [cytosol] + phosphoprotein [cytosol]
   Genes: SIK2

332. (No247)
   pmet_HMR_9577 [cytosol] + 0.00099206 prot_P06493 [extracellular] → ADP [cytosol] + phosphoprotein [cytosol]
   Genes: CDK1

333. (No248)
   pmet_HMR_9577 [cytosol] + 1.7361 prot_Q8N568 [extracellular] → ADP [cytosol] + phosphoprotein [cytosol]
   Genes: DCLK2

334. (No249)
   pmet_HMR_9577 [cytosol] + 2.8058e-05 prot_Q02156 [extracellular] → ADP [cytosol] + phosphoprotein [cytosol]
   Genes: PRKCE

335. (No250)
   pmet_HMR_9577 [cytosol] + 1.7361 prot_Q9NZJ5 [extracellular] → ADP [cytosol] + phosphoprotein [cytosol]
   Genes: EIF2AK3

336. (No251)
   pmet_HMR_9577 [cytosol] + 1.7361 prot_Q96S44 [extracellular] → ADP [cytosol] + phosphoprotein [cytosol]
   Genes: TP53RK

337. (No252)
   pmet_HMR_9577 [cytosol] + 1.7361 prot_O95747 [extracellular] → ADP [cytosol] + phosphoprotein [cytosol]
   Genes: OXSR1

338. (No253)
   pmet_HMR_9577 [cytosol] + 0.0010684 prot_Q16584 [extracellular] → ADP [cytosol] + phosphoprotein [cytosol]
   Genes: MAP3K11

339. (No254)
   pmet_HMR_9577 [cytosol] + 0.020042 prot_Q9H4B4 [extracellular] → ADP [cytosol] + phosphoprotein [cytosol]
   Genes: PLK3

340. (No255)
   pmet_HMR_9577 [cytosol] + 1.7361 prot_Q8IWQ3 [extracellular] → ADP [cytosol] + phosphoprotein [cytosol]
   Genes: BRSK2

341. (No256)
   pmet_HMR_9577 [cytosol] + 1.7361 prot_Q13535 [extracellular] → ADP [cytosol] + phosphoprotein [cytosol]
   Genes: ATR

342. (No257)
   pmet_HMR_9577 [cytosol] + 1.7361 prot_Q9UBS0 [extracellular] → ADP [cytosol] + phosphoprotein [cytosol]
   Genes: RPS6KB2

343. (No258)
   5.291e-05 prot_P49760 [extracellular] + pmet_HMR_9577 [cytosol] → ADP [cytosol] + phosphoprotein [cytosol]
   Genes: CLK2

344. (No259)
   pmet_HMR_9577 [cytosol] + 1.7361 prot_O75385 [extracellular] → ADP [cytosol] + phosphoprotein [cytosol]
   Genes: ULK1

345. (No260)
   pmet_HMR_9577 [cytosol] + 1.7361 prot_P51812 [extracellular] → ADP [cytosol] + phosphoprotein [cytosol]
   Genes: RPS6KA3

346. (No261)
   pmet_HMR_9577 [cytosol] + 1.7361 prot_O75460 [extracellular] → ADP [cytosol] + phosphoprotein [cytosol]
   Genes: ERN1

347. (No262)
   pmet_HMR_9577 [cytosol] + 1.7361 prot_O14976 [extracellular] → ADP [cytosol] + phosphoprotein [cytosol]
   Genes: GAK

348. (No263)
   pmet_HMR_9577 [cytosol] + 1.7361 prot_Q96GD4 [extracellular] → ADP [cytosol] + phosphoprotein [cytosol]
   Genes: AURKB

349. (No264)
   5.291e-05 prot_P49761 [extracellular] + pmet_HMR_9577 [cytosol] → ADP [cytosol] + phosphoprotein [cytosol]
   Genes: CLK3

350. (No265)
   pmet_HMR_9577 [cytosol] + 1.7361 prot_Q13177 [extracellular] → ADP [cytosol] + phosphoprotein [cytosol]
   Genes: PAK2

351. (No266)
   pmet_HMR_9577 [cytosol] + 0.00028345 prot_Q8TD08 [extracellular] → ADP [cytosol] + phosphoprotein [cytosol]
   Genes: MAPK15

352. (No267)
   pmet_HMR_9577 [cytosol] + 1.7361 prot_Q6ZMQ8 [extracellular] → ADP [cytosol] + phosphoprotein [cytosol]
   Genes: LMTK1

353. (No268)
   pmet_HMR_9577 [cytosol] + 1.7361 prot_P53671 [extracellular] → ADP [cytosol] + phosphoprotein [cytosol]
   Genes: LIMK2

354. (No269)
   pmet_HMR_9577 [cytosol] + 1.7361 prot_P57078 [extracellular] → ADP [cytosol] + phosphoprotein [cytosol]
   Genes: RIPK4

355. (No270)
   pmet_HMR_9577 [cytosol] + 1.7361 prot_Q9UHD2 [extracellular] → ADP [cytosol] + phosphoprotein [cytosol]
   Genes: TBK1

356. (No271)
   pmet_HMR_9577 [cytosol] + 1.7361 prot_O96017 [extracellular] → ADP [cytosol] + phosphoprotein [cytosol]
   Genes: CHEK2

357. (No272)
   pmet_HMR_9577 [cytosol] + 1.7361 prot_P51817 [extracellular] → ADP [cytosol] + phosphoprotein [cytosol]
   Genes: PRKX

358. (No273)
   pmet_HMR_9577 [cytosol] + 1.7361 prot_P51617 [extracellular] → ADP [cytosol] + phosphoprotein [cytosol]
   Genes: IRAK1

359. (No274)
   pmet_HMR_9577 [cytosol] + 2.8058e-05 prot_Q15139 [extracellular] → ADP [cytosol] + phosphoprotein [cytosol]
   Genes: PRKD1

360. (No275)
   1.7361 prot_Q9UPE1 [extracellular] + pmet_HMR_9577 [cytosol] → ADP [cytosol] + phosphoprotein [cytosol]
   Genes: SRPK3

361. (No276)
   pmet_HMR_9577 [cytosol] + 0.00099206 prot_Q15131 [extracellular] → ADP [cytosol] + phosphoprotein [cytosol]
   Genes: CDK10

362. (No277)
   pmet_HMR_9577 [cytosol] + 0.00028345 prot_Q15759 [extracellular] → ADP [cytosol] + phosphoprotein [cytosol]
   Genes: MAPK11

363. (No278)
   pmet_HMR_9577 [cytosol] + 1.7361 prot_P11274 [extracellular] → ADP [cytosol] + phosphoprotein [cytosol]
   Genes: BCR

364. (No279)
   pmet_HMR_9577 [cytosol] + 0.00028345 prot_P53778 [extracellular] → ADP [cytosol] + phosphoprotein [cytosol]
   Genes: MAPK12

365. (No280)
   pmet_HMR_9577 [cytosol] + 2.1368e-06 prot_P31321 [extracellular] → ADP [cytosol] + phosphoprotein [cytosol]
   Genes: PRKAR1B

366. (No281)
   pmet_HMR_9577 [cytosol] + 1.7361 prot_Q5S007 [extracellular] → ADP [cytosol] + phosphoprotein [cytosol]
   Genes: LRRK2

367. (No282)
   pmet_HMR_9577 [cytosol] + 1.7361 prot_Q99570 [extracellular] → ADP [cytosol] + phosphoprotein [cytosol]
   Genes: PIK3R4

368. (No283)
   pmet_HMR_9577 [cytosol] + 1.7361 prot_P53355 [extracellular] → ADP [cytosol] + phosphoprotein [cytosol]
   Genes: DAPK1

369. (No284)
   pmet_HMR_9577 [cytosol] + 0.0010684 prot_Q99683 [extracellular] → ADP [cytosol] + phosphoprotein [cytosol]
   Genes: MAP3K5

370. (No285)
   pmet_HMR_9577 [cytosol] + 1.7361 prot_Q9NWZ3 [extracellular] → ADP [cytosol] + phosphoprotein [cytosol]
   Genes: IRAK4

371. (No286)
   pmet_HMR_9577 [cytosol] + 1.7361 prot_Q86V86 [extracellular] → ADP [cytosol] + phosphoprotein [cytosol]
   Genes: PIM3

372. (No287)
   pmet_HMR_9577 [cytosol] + 1.7361 prot_Q9UKI8 [extracellular] → ADP [cytosol] + phosphoprotein [cytosol]
   Genes: TLK1

373. (No288)
   pmet_HMR_9577 [cytosol] + 1.7361 prot_Q9UEW8 [extracellular] → ADP [cytosol] + phosphoprotein [cytosol]
   Genes: STK39

374. (No289)
   pmet_HMR_9577 [cytosol] + 1.7361 prot_Q9Y5S2 [extracellular] → ADP [cytosol] + phosphoprotein [cytosol]
   Genes: CDC42BPB

375. (No290)
   pmet_HMR_9577 [cytosol] + 0.0010684 prot_Q99759 [extracellular] → ADP [cytosol] + phosphoprotein [cytosol]
   Genes: MAP3K3

376. (No291)
   pmet_HMR_9577 [cytosol] + 2.8058e-05 prot_Q13873 [extracellular] → ADP [cytosol] + phosphoprotein [cytosol]
   Genes: BMPR2

377. (No292)
   pmet_HMR_9577 [cytosol] + 1.7361 prot_P49842 [extracellular] → ADP [cytosol] + phosphoprotein [cytosol]
   Genes: WHR1

378. (No293)
   pmet_HMR_9577 [cytosol] + 2.1368e-06 prot_P67870 [extracellular] → ADP [cytosol] + phosphoprotein [cytosol]
   Genes: CSNK2B

379. (No294)
   pmet_HMR_9577 [cytosol] + 1.7361 prot_Q9Y2H1 [extracellular] → ADP [cytosol] + phosphoprotein [cytosol]
   Genes: STK38L

380. (No295)
   pmet_HMR_9577 [cytosol] + 1.7361 prot_P49674 [extracellular] → ADP [cytosol] + phosphoprotein [cytosol]
   Genes: CSNK1E

381. (No296)
   pmet_HMR_9577 [cytosol] + 0.00099206 prot_P21127 [extracellular] → ADP [cytosol] + phosphoprotein [cytosol]
   Genes: CDK11B

382. (No297)
   pmet_HMR_9577 [cytosol] + 0.00099206 prot_Q00526 [extracellular] → ADP [cytosol] + phosphoprotein [cytosol]
   Genes: CDK3

383. (No298)
   pmet_HMR_9577 [cytosol] + 1.7361 prot_P78527 [extracellular] → ADP [cytosol] + phosphoprotein [cytosol]
   Genes: PRKDC

384. (No299)
   pmet_HMR_9577 [cytosol] + 2.8058e-05 prot_Q14164 [extracellular] → ADP [cytosol] + phosphoprotein [cytosol]
   Genes: IKBKE

385. (No51)
   pmet_HMR_9578 [cytosol] + 1.634e-06 prot_O15297 [extracellular] → [protein] [cytosol] + H+ [cytosol] + Pi [cytosol]
   Genes: PPM1D

386. (No52)
   pmet_HMR_9578 [cytosol] + 1.634e-06 prot_P62136 [extracellular] → [protein] [cytosol] + H+ [cytosol] + Pi [cytosol]
   Genes: PPP1CA

387. (No53)
   1.0767e-06 prot_Q8TE77 [extracellular] + pmet_HMR_9578 [cytosol] → [protein] [cytosol] + H+ [cytosol] + Pi [cytosol]
   Genes: SSH3

388. (No54)
   pmet_HMR_9578 [cytosol] + 1.634e-06 prot_O14595 [extracellular] → [protein] [cytosol] + H+ [cytosol] + Pi [cytosol]
   Genes: CTDSP2

389. (No55)
   pmet_HMR_9578 [cytosol] + 2.8607e-07 prot_P41236 [extracellular] → [protein] [cytosol] + H+ [cytosol] + Pi [cytosol]
   Genes: PPP1R2

390. (No56)
   pmet_HMR_9578 [cytosol] + 1.634e-06 prot_P36873 [extracellular] → [protein] [cytosol] + H+ [cytosol] + Pi [cytosol]
   Genes: PPP1CC

391. (No57)
   1.0767e-06 prot_Q4G0W2 [extracellular] + pmet_HMR_9578 [cytosol] → [protein] [cytosol] + H+ [cytosol] + Pi [cytosol]
   Genes: DUSP28

392. (No58)
   pmet_HMR_9578 [cytosol] + 1.634e-06 prot_P62140 [extracellular] → [protein] [cytosol] + H+ [cytosol] + Pi [cytosol]
   Genes: PPP1CB

393. (No59)
   pmet_HMR_9578 [cytosol] + 1.634e-06 prot_Q96HS1 [extracellular] → [protein] [cytosol] + H+ [cytosol] + Pi [cytosol]
   Genes: PGAM5

Subsystem: Isolated